AGORA2 Lactobacillus paracasei subsp paracasei Lpp17: Vitamin B12 metabolism
Organism: Lactobacillus paracasei subsp paracasei Lpp17
14 reactions and 5 genes.
Reactions are grouped by the subsystem they have in other AGORA2 strains.

reaction | equation | compartment | EC | gene rule | PMID
Cobinamide adenyltransferase | ATP + Cobinamide + proton <-> Adenosyl cobinamide + triphosphate(5-) | cytoplasm | 2.5.1.17 | - | -
adenosylcobinamide amidohydrolase | adenosyl-cobyric acid + 1-Aminopropan-2-ol <-> Adenosyl cobinamide + Water | cytoplasm | 3.5.1.90 | WP_003604400.1 | -
Adenosyl cobinamide kinase | Adenosyl cobinamide + ATP -> Adenosyl cobinamide phosphate + ADP + proton | cytoplasm | 2.7.1.156 | - | -
Adenosyl cobinamide phosphate guanyltransferase | Adenosyl cobinamide phosphate + GTP + proton -> Adenosine-GDP-cobinamide + Diphosphate | cytoplasm | 2.7.1.156 | - | -
Adenosylcobalamin 5-phosphate synthase | Adenosine-GDP-cobinamide + N1-(alpha-D-ribosyl)-5,6-dimethylbenzimidazole -> Adenosylcobalamin + GMP + proton | cytoplasm | 3.1.3.73 | - | -
Coenzyme B12 biosynthesis/Uroporphyrinogen III to Coenzyme B12 | 2 ATP + 2 L-glutamine + 2 Water + Hydrogenobyrinate -> 2 ADP + 2 L-glutamate + 2 proton + Hydrogenobyrinate a,c diamide + 2 hydrogenphosphate | cytoplasm | - | WP_003578547.1 | -
Oxygen Independent coproporphyrinogen-III oxidase | 2 S-Adenosyl-L-methionine + Coproporphyrinogen III -> 2 Carbon dioxide + 2 5-Deoxyadenosine + 2 L-methionine + Protoporphyrinogen IX | cytoplasm | 1.3.99.22 | LPP17_RS09440 | -
protoporphyrinogen oxidase (anaerobic) | 3 Fumarate + Protoporphyrinogen IX -> Protoporphyrin + 3 Succinate | cytoplasm | 1.3.3.4 | - | -
cob(I)yrinic acid a,c-diamide adenosyltransferase | ATP + Cob(I)yrinate a,c diamide + proton -> Adenosyl cobyrinate diamide + triphosphate(5-) | cytoplasm | 2.5.1.17 | 1256220.3.2743_30.peg | -
adenosylcobyric acid synthase (glutamine-hydrolysing) | Adenosyl cobyrinate diamide + 4 ATP + 4 L-glutamine + 4 Water -> adenosyl-cobyric acid + 4 ADP + 4 L-glutamate + 4 proton + 4 hydrogenphosphate | cytoplasm | 6.3.5.10 | 1256220.3.519.peg | -
alpha-ribazole 5-phosphate phosphatase | N1-(5-Phospho-alpha-D-ribosyl)-5,6-dimethylbenzimidazole + Water -> hydrogenphosphate + N1-(alpha-D-ribosyl)-5,6-dimethylbenzimidazole | cytoplasm | 3.1.3.- | - | -
uroporphyrinogen methyltransferase | 2 S-Adenosyl-L-methionine + Uroporphyrinogen III -> 2 S-Adenosyl-L-homocysteine + dihydrosirohydrochlorin + proton | cytoplasm | 2.1.1.107 | - | -
sirohydrochlorin dehydrogenase (NAD) | dihydrosirohydrochlorin + Nicotinamide adenine dinucleotide -> proton + Nicotinamide adenine dinucleotide - reduced + sirohydrochlorin | cytoplasm | 1.3.1.76, 2.1.1.107 | - | -
sirohydrochlorin ferrochelatase | Fe2+ + sirohydrochlorin -> 3 proton + Siroheme | cytoplasm | 2.1.1.107, 1.3.1.76, 4.99.1.4 | - | -